A KEGG organism pathway
Organism: Diuraphis noxia (Russian wheat aphid) (Eukaryotes > Animals > Insects > other Insecta)
Genes are placed on KEGG's reference pathway by orthology. The organism may not use every step.

## Reaction sequence 1
1) Acetyl-[acyl-carrier protein] + Malonyl-[acyl-carrier protein] => Acetoacetyl-[acp]. Acetyl-[acyl-carrier protein] + Malonyl-[acyl-carrier protein] <=> Acetoacetyl-[acp] + CO2 + Acyl-carrier protein (R04355, EC 2.3.1.179, 2.3.1.85). Catalysed by fatty acid synthase, animal type: 107162347, 107162355, 107162370, 107162813, FASN3 (107164658), 107167281, 107172899, 107172901; 3-oxoacyl-[acyl-carrier-protein] synthase II: 107162403.
2) Acetoacetyl-[acp] => (3R)-3-Hydroxybutanoyl-[acyl-carrier protein]. (3R)-3-Hydroxybutanoyl-[acyl-carrier protein] + NADP+ <=> Acetoacetyl-[acp] + NADPH + H+ (R04533, EC 2.3.1.85). Catalysed by fatty acid synthase, animal type: 107162347, 107162355, 107162370, 107162813, FASN3, 107167281, 107172899, 107172901.
3) (3R)-3-Hydroxybutanoyl-[acyl-carrier protein] => But-2-enoyl-[acyl-carrier protein]. (3R)-3-Hydroxybutanoyl-[acyl-carrier protein] <=> But-2-enoyl-[acyl-carrier protein] + H2O (R04428, EC 2.3.1.85). Catalysed by fatty acid synthase, animal type: 107162347, 107162355, 107162370, 107162813, FASN3, 107167281, 107172899, 107172901.
4) But-2-enoyl-[acyl-carrier protein] => Butyryl-[acp]. Butyryl-[acp] + NADP+ <=> But-2-enoyl-[acyl-carrier protein] + NADPH + H+ (R04430, EC 2.3.1.85, 1.3.1.-). Catalysed by fatty acid synthase, animal type: 107162347, 107162355, 107162370, 107162813, FASN3, 107167281, 107172899, 107172901; mitochondrial enoyl-[acyl-carrier protein] reductase / trans-2-enoyl-CoA reductase: 107165822.
5) Butyryl-[acp] + Malonyl-[acyl-carrier protein] => 3-Oxohexanoyl-[acp]. Butyryl-[acp] + Malonyl-[acyl-carrier protein] <=> 3-Oxohexanoyl-[acp] + CO2 + Acyl-carrier protein (R04952, EC 2.3.1.179, 2.3.1.85). Catalysed by fatty acid synthase, animal type: 107162347, 107162355, 107162370, 107162813, FASN3, 107167281, 107172899, 107172901; 3-oxoacyl-[acyl-carrier-protein] synthase II: 107162403.
6) 3-Oxohexanoyl-[acp] => (3R)-3-Hydroxyhexanoyl-[acyl-carrier protein]. (3R)-3-Hydroxyhexanoyl-[acyl-carrier protein] + NADP+ <=> 3-Oxohexanoyl-[acp] + NADPH + H+ (R04953, EC 2.3.1.85). Catalysed by fatty acid synthase, animal type: 107162347, 107162355, 107162370, 107162813, FASN3, 107167281, 107172899, 107172901.
7) (3R)-3-Hydroxyhexanoyl-[acyl-carrier protein] => trans-Hex-2-enoyl-[acp]. (3R)-3-Hydroxyhexanoyl-[acyl-carrier protein] <=> trans-Hex-2-enoyl-[acp] + H2O (R04954, EC 2.3.1.85). Catalysed by fatty acid synthase, animal type: 107162347, 107162355, 107162370, 107162813, FASN3, 107167281, 107172899, 107172901.
8) trans-Hex-2-enoyl-[acp] => Hexanoyl-[acp]. Hexanoyl-[acp] + NADP+ <=> trans-Hex-2-enoyl-[acp] + NADPH + H+ (R04956, EC 2.3.1.85, 1.3.1.-). Catalysed by fatty acid synthase, animal type: 107162347, 107162355, 107162370, 107162813, FASN3, 107167281, 107172899, 107172901; mitochondrial enoyl-[acyl-carrier protein] reductase / trans-2-enoyl-CoA reductase: 107165822.
9) Hexanoyl-[acp] + Malonyl-[acyl-carrier protein] => 3-Oxooctanoyl-[acp]. Hexanoyl-[acp] + Malonyl-[acyl-carrier protein] <=> 3-Oxooctanoyl-[acp] + CO2 + Acyl-carrier protein (R04957, EC 2.3.1.179, 2.3.1.85). Catalysed by fatty acid synthase, animal type: 107162347, 107162355, 107162370, 107162813, FASN3, 107167281, 107172899, 107172901; 3-oxoacyl-[acyl-carrier-protein] synthase II: 107162403.
10) 3-Oxooctanoyl-[acp] => (3R)-3-Hydroxyoctanoyl-[acyl-carrier protein]. (3R)-3-Hydroxyoctanoyl-[acyl-carrier protein] + NADP+ <=> 3-Oxooctanoyl-[acp] + NADPH + H+ (R04536, EC 2.3.1.85). Catalysed by fatty acid synthase, animal type: 107162347, 107162355, 107162370, 107162813, FASN3, 107167281, 107172899, 107172901.
11) (3R)-3-Hydroxyoctanoyl-[acyl-carrier protein] => trans-Oct-2-enoyl-[acp]. (3R)-3-Hydroxyoctanoyl-[acyl-carrier protein] <=> trans-Oct-2-enoyl-[acp] + H2O (R04537, EC 2.3.1.85). Catalysed by fatty acid synthase, animal type: 107162347, 107162355, 107162370, 107162813, FASN3, 107167281, 107172899, 107172901.
12) trans-Oct-2-enoyl-[acp] => Octanoyl-[acp]. Octanoyl-[acp] + NADP+ <=> trans-Oct-2-enoyl-[acp] + NADPH + H+ (R04959, EC 2.3.1.85, 1.3.1.-). Catalysed by fatty acid synthase, animal type: 107162347, 107162355, 107162370, 107162813, FASN3, 107167281, 107172899, 107172901; mitochondrial enoyl-[acyl-carrier protein] reductase / trans-2-enoyl-CoA reductase: 107165822.
13) Octanoyl-[acp] + Malonyl-[acyl-carrier protein] => 3-Oxodecanoyl-[acp]. Octanoyl-[acp] + Malonyl-[acyl-carrier protein] <=> 3-Oxodecanoyl-[acp] + CO2 + Acyl-carrier protein (R04960, EC 2.3.1.179, 2.3.1.85). Catalysed by fatty acid synthase, animal type: 107162347, 107162355, 107162370, 107162813, FASN3, 107167281, 107172899, 107172901; 3-oxoacyl-[acyl-carrier-protein] synthase II: 107162403.
14) 3-Oxodecanoyl-[acp] => (3R)-3-Hydroxydecanoyl-[acyl-carrier protein]. (3R)-3-Hydroxydecanoyl-[acyl-carrier protein] + NADP+ <=> 3-Oxodecanoyl-[acp] + NADPH (R04534, EC 2.3.1.85). Catalysed by fatty acid synthase, animal type: 107162347, 107162355, 107162370, 107162813, FASN3, 107167281, 107172899, 107172901.
15) (3R)-3-Hydroxydecanoyl-[acyl-carrier protein] => trans-Dec-2-enoyl-[acp]. (3R)-3-Hydroxydecanoyl-[acyl-carrier protein] <=> trans-Dec-2-enoyl-[acp] + H2O (R04535, EC 2.3.1.85). Catalysed by fatty acid synthase, animal type: 107162347, 107162355, 107162370, 107162813, FASN3, 107167281, 107172899, 107172901.
16) trans-Dec-2-enoyl-[acp] => Decanoyl-[acp]. Decanoyl-[acp] + NADP+ <=> trans-Dec-2-enoyl-[acp] + NADPH + H+ (R04962, EC 2.3.1.85, 1.3.1.-). Catalysed by fatty acid synthase, animal type: 107162347, 107162355, 107162370, 107162813, FASN3, 107167281, 107172899, 107172901; mitochondrial enoyl-[acyl-carrier protein] reductase / trans-2-enoyl-CoA reductase: 107165822.
17) Decanoyl-[acp] + Malonyl-[acyl-carrier protein] => 3-Oxododecanoyl-[acp]. Decanoyl-[acp] + Malonyl-[acyl-carrier protein] <=> 3-Oxododecanoyl-[acp] + CO2 + Acyl-carrier protein (R04963, EC 2.3.1.179, 2.3.1.85). Catalysed by fatty acid synthase, animal type: 107162347, 107162355, 107162370, 107162813, FASN3, 107167281, 107172899, 107172901; 3-oxoacyl-[acyl-carrier-protein] synthase II: 107162403.
18) 3-Oxododecanoyl-[acp] => (3R)-3-Hydroxydodecanoyl-[acyl-carrier protein]. (3R)-3-Hydroxydodecanoyl-[acyl-carrier protein] + NADP+ <=> 3-Oxododecanoyl-[acp] + NADPH + H+ (R04964, EC 2.3.1.85). Catalysed by fatty acid synthase, animal type: 107162347, 107162355, 107162370, 107162813, FASN3, 107167281, 107172899, 107172901.
19) (3R)-3-Hydroxydodecanoyl-[acyl-carrier protein] => trans-Dodec-2-enoyl-[acp]. (3R)-3-Hydroxydodecanoyl-[acyl-carrier protein] <=> trans-Dodec-2-enoyl-[acp] + H2O (R04965, EC 2.3.1.85). Catalysed by fatty acid synthase, animal type: 107162347, 107162355, 107162370, 107162813, FASN3, 107167281, 107172899, 107172901.
20) trans-Dodec-2-enoyl-[acp] => Dodecanoyl-[acyl-carrier protein]. Dodecanoyl-[acyl-carrier protein] + NADP+ <=> trans-Dodec-2-enoyl-[acp] + NADPH + H+ (R04725, EC 2.3.1.85, 1.3.1.-). Catalysed by fatty acid synthase, animal type: 107162347, 107162355, 107162370, 107162813, FASN3, 107167281, 107172899, 107172901; mitochondrial enoyl-[acyl-carrier protein] reductase / trans-2-enoyl-CoA reductase: 107165822.
21) Dodecanoyl-[acyl-carrier protein] + Malonyl-[acyl-carrier protein] => 3-Oxotetradecanoyl-[acp]. Dodecanoyl-[acyl-carrier protein] + Malonyl-[acyl-carrier protein] <=> 3-Oxotetradecanoyl-[acp] + CO2 + Acyl-carrier protein (R04726, EC 2.3.1.179, 2.3.1.85). Catalysed by fatty acid synthase, animal type: 107162347, 107162355, 107162370, 107162813, FASN3, 107167281, 107172899, 107172901; 3-oxoacyl-[acyl-carrier-protein] synthase II: 107162403.
22) 3-Oxotetradecanoyl-[acp] => (3R)-3-Hydroxytetradecanoyl-[acyl-carrier protein]. (3R)-3-Hydroxytetradecanoyl-[acyl-carrier protein] + NADP+ <=> 3-Oxotetradecanoyl-[acp] + NADPH + H+ (R04566, EC 2.3.1.85). Catalysed by fatty acid synthase, animal type: 107162347, 107162355, 107162370, 107162813, FASN3, 107167281, 107172899, 107172901.
23) (3R)-3-Hydroxytetradecanoyl-[acyl-carrier protein] => trans-Tetradec-2-enoyl-[acp]. (3R)-3-Hydroxytetradecanoyl-[acyl-carrier protein] <=> trans-Tetradec-2-enoyl-[acp] + H2O (R04568, EC 2.3.1.85). Catalysed by fatty acid synthase, animal type: 107162347, 107162355, 107162370, 107162813, FASN3, 107167281, 107172899, 107172901.
24) trans-Tetradec-2-enoyl-[acp] => Tetradecanoyl-[acp]. Tetradecanoyl-[acp] + NADP+ <=> trans-Tetradec-2-enoyl-[acp] + NADPH + H+ (R04967, EC 2.3.1.85, 1.3.1.-). Catalysed by fatty acid synthase, animal type: 107162347, 107162355, 107162370, 107162813, FASN3, 107167281, 107172899, 107172901; mitochondrial enoyl-[acyl-carrier protein] reductase / trans-2-enoyl-CoA reductase: 107165822.
25) Tetradecanoyl-[acp] + Malonyl-[acyl-carrier protein] => 3-Oxohexadecanoyl-[acp]. Tetradecanoyl-[acp] + Malonyl-[acyl-carrier protein] <=> 3-Oxohexadecanoyl-[acp] + CO2 + Acyl-carrier protein (R04968, EC 2.3.1.179, 2.3.1.85). Catalysed by fatty acid synthase, animal type: 107162347, 107162355, 107162370, 107162813, FASN3, 107167281, 107172899, 107172901; 3-oxoacyl-[acyl-carrier-protein] synthase II: 107162403.
26) 3-Oxohexadecanoyl-[acp] => (3R)-3-Hydroxypalmitoyl-[acyl-carrier protein]. (3R)-3-Hydroxypalmitoyl-[acyl-carrier protein] + NADP+ <=> 3-Oxohexadecanoyl-[acp] + NADPH + H+ (R04543, EC 2.3.1.85). Catalysed by fatty acid synthase, animal type: 107162347, 107162355, 107162370, 107162813, FASN3, 107167281, 107172899, 107172901.
27) (3R)-3-Hydroxypalmitoyl-[acyl-carrier protein] => trans-Hexadec-2-enoyl-[acp]. (3R)-3-Hydroxypalmitoyl-[acyl-carrier protein] <=> trans-Hexadec-2-enoyl-[acp] + H2O (R04544, EC 2.3.1.85). Catalysed by fatty acid synthase, animal type: 107162347, 107162355, 107162370, 107162813, FASN3, 107167281, 107172899, 107172901.
28) trans-Hexadec-2-enoyl-[acp] => Hexadecanoyl-[acp]. Hexadecanoyl-[acp] + NADP+ <=> trans-Hexadec-2-enoyl-[acp] + NADPH + H+ (R04970, EC 2.3.1.85, 1.3.1.-). Catalysed by fatty acid synthase, animal type: 107162347, 107162355, 107162370, 107162813, FASN3, 107167281, 107172899, 107172901; mitochondrial enoyl-[acyl-carrier protein] reductase / trans-2-enoyl-CoA reductase: 107165822.

## Reaction sequence 2
1) Palmitoyl-CoA => trans-Hexadec-2-enoyl-CoA. Palmitoyl-CoA + FAD <=> trans-Hexadec-2-enoyl-CoA + FADH2 (R01279, EC 1.3.3.6, 1.3.8.9). Catalysed by acyl-CoA oxidase: 107168681, 107169462, ACOX1 (107169463); very long chain acyl-CoA dehydrogenase: Acadvl (107164135).
2) trans-Hexadec-2-enoyl-CoA <=> (S)-3-Hydroxyhexadecanoyl-CoA. (S)-3-Hydroxyhexadecanoyl-CoA <=> trans-Hexadec-2-enoyl-CoA + H2O (R04738, EC 4.2.1.17). Catalysed by enoyl-CoA hydratase: 107167990; enoyl-CoA hydratase / long-chain 3-hydroxyacyl-CoA dehydrogenase: Mtpalpha (107168916).
3) (S)-3-Hydroxyhexadecanoyl-CoA <=> 3-Oxopalmitoyl-CoA. (S)-3-Hydroxyhexadecanoyl-CoA + NAD+ <=> 3-Oxopalmitoyl-CoA + NADH + H+ (R04737, EC 1.1.1.211, 1.1.1.35). Catalysed by 3-hydroxyacyl-CoA dehydrogenase: 107169133; enoyl-CoA hydratase / long-chain 3-hydroxyacyl-CoA dehydrogenase: Mtpalpha.
4) 3-Oxopalmitoyl-CoA <=> Tetradecanoyl-CoA + Acetyl-CoA. Tetradecanoyl-CoA + Acetyl-CoA <=> CoA + 3-Oxopalmitoyl-CoA (R03991, EC 2.3.1.16). Catalysed by acetyl-CoA acyltransferase 2: yip2 (107170471); acetyl-CoA acyltransferase: Mtpbeta (107161702).
5) Tetradecanoyl-CoA => trans-Tetradec-2-enoyl-CoA. Tetradecanoyl-CoA + FAD <=> trans-Tetradec-2-enoyl-CoA + FADH2 (R03990, EC 1.3.3.6, 1.3.8.9). Catalysed by acyl-CoA oxidase: 107168681, 107169462, ACOX1; very long chain acyl-CoA dehydrogenase: Acadvl.
6) trans-Tetradec-2-enoyl-CoA <=> (S)-3-Hydroxytetradecanoyl-CoA. (S)-3-Hydroxytetradecanoyl-CoA <=> trans-Tetradec-2-enoyl-CoA + H2O (R04740, EC 4.2.1.17). Catalysed by enoyl-CoA hydratase: 107167990; enoyl-CoA hydratase / long-chain 3-hydroxyacyl-CoA dehydrogenase: Mtpalpha.
7) (S)-3-Hydroxytetradecanoyl-CoA <=> 3-Oxotetradecanoyl-CoA. (S)-3-Hydroxytetradecanoyl-CoA + NAD+ <=> 3-Oxotetradecanoyl-CoA + NADH (R04739, EC 1.1.1.211, 1.1.1.35). Catalysed by 3-hydroxyacyl-CoA dehydrogenase: 107169133; enoyl-CoA hydratase / long-chain 3-hydroxyacyl-CoA dehydrogenase: Mtpalpha.
8) 3-Oxotetradecanoyl-CoA <=> Lauroyl-CoA + Acetyl-CoA. Lauroyl-CoA + Acetyl-CoA <=> CoA + 3-Oxotetradecanoyl-CoA (R03858, EC 2.3.1.16). Catalysed by acetyl-CoA acyltransferase 2: yip2; acetyl-CoA acyltransferase: Mtpbeta.
9) Lauroyl-CoA => 2-trans-Dodecenoyl-CoA. Lauroyl-CoA + FAD <=> 2-trans-Dodecenoyl-CoA + FADH2 (R03857, EC 1.3.3.6). Catalysed by acyl-CoA oxidase: 107168681, 107169462, ACOX1.
10) 2-trans-Dodecenoyl-CoA <=> (S)-3-Hydroxydodecanoyl-CoA. (S)-3-Hydroxydodecanoyl-CoA <=> 2-trans-Dodecenoyl-CoA + H2O (R04170, EC 4.2.1.17). Catalysed by enoyl-CoA hydratase: 107167990; enoyl-CoA hydratase / long-chain 3-hydroxyacyl-CoA dehydrogenase: Mtpalpha.
11) (S)-3-Hydroxydodecanoyl-CoA <=> 3-Oxododecanoyl-CoA. (S)-3-Hydroxydodecanoyl-CoA + NAD+ <=> 3-Oxododecanoyl-CoA + NADH + H+ (R04741, EC 1.1.1.211, 1.1.1.35). Catalysed by 3-hydroxyacyl-CoA dehydrogenase: 107169133; enoyl-CoA hydratase / long-chain 3-hydroxyacyl-CoA dehydrogenase: Mtpalpha.
12) 3-Oxododecanoyl-CoA <=> Decanoyl-CoA + Acetyl-CoA. Decanoyl-CoA + Acetyl-CoA <=> CoA + 3-Oxododecanoyl-CoA (R04742, EC 2.3.1.16). Catalysed by acetyl-CoA acyltransferase 2: yip2; acetyl-CoA acyltransferase: Mtpbeta.
13) Decanoyl-CoA => trans-Dec-2-enoyl-CoA. Decanoyl-CoA + FAD <=> trans-Dec-2-enoyl-CoA + FADH2 (R04754, EC 1.3.3.6). Catalysed by acyl-CoA oxidase: 107168681, 107169462, ACOX1.
14) trans-Dec-2-enoyl-CoA <=> (S)-Hydroxydecanoyl-CoA. (S)-Hydroxydecanoyl-CoA <=> trans-Dec-2-enoyl-CoA + H2O (R04744, EC 4.2.1.17). Catalysed by enoyl-CoA hydratase: 107167990; enoyl-CoA hydratase / long-chain 3-hydroxyacyl-CoA dehydrogenase: Mtpalpha.
15) (S)-Hydroxydecanoyl-CoA <=> 3-Oxodecanoyl-CoA. (S)-Hydroxydecanoyl-CoA + NAD+ <=> 3-Oxodecanoyl-CoA + NADH + H+ (R04743, EC 1.1.1.211, 1.1.1.35). Catalysed by 3-hydroxyacyl-CoA dehydrogenase: 107169133; enoyl-CoA hydratase / long-chain 3-hydroxyacyl-CoA dehydrogenase: Mtpalpha.
16) 3-Oxodecanoyl-CoA <=> Octanoyl-CoA + Acetyl-CoA. Octanoyl-CoA + Acetyl-CoA <=> CoA + 3-Oxodecanoyl-CoA (R03778, EC 2.3.1.16). Catalysed by acetyl-CoA acyltransferase 2: yip2; acetyl-CoA acyltransferase: Mtpbeta.
17) Octanoyl-CoA => trans-Oct-2-enoyl-CoA. Octanoyl-CoA + FAD <=> trans-Oct-2-enoyl-CoA + FADH2 (R03777, EC 1.3.3.6). Catalysed by acyl-CoA oxidase: 107168681, 107169462, ACOX1.
18) trans-Oct-2-enoyl-CoA <=> (S)-3-Hydroxyoctanoyl-CoA. (S)-3-Hydroxyoctanoyl-CoA <=> trans-Oct-2-enoyl-CoA + H2O (R04746, EC 4.2.1.17). Catalysed by enoyl-CoA hydratase: 107167990; enoyl-CoA hydratase / long-chain 3-hydroxyacyl-CoA dehydrogenase: Mtpalpha.
19) (S)-3-Hydroxyoctanoyl-CoA <=> 3-Oxooctanoyl-CoA. (S)-3-Hydroxyoctanoyl-CoA + NAD+ <=> 3-Oxooctanoyl-CoA + NADH + H+ (R04745, EC 1.1.1.211, 1.1.1.35). Catalysed by 3-hydroxyacyl-CoA dehydrogenase: 107169133; enoyl-CoA hydratase / long-chain 3-hydroxyacyl-CoA dehydrogenase: Mtpalpha.
20) 3-Oxooctanoyl-CoA <=> Hexanoyl-CoA + Acetyl-CoA. Hexanoyl-CoA + Acetyl-CoA <=> CoA + 3-Oxooctanoyl-CoA (R04747, EC 2.3.1.16). Catalysed by acetyl-CoA acyltransferase 2: yip2; acetyl-CoA acyltransferase: Mtpbeta.
21) Hexanoyl-CoA => trans-Hex-2-enoyl-CoA. Hexanoyl-CoA + FAD <=> trans-Hex-2-enoyl-CoA + FADH2 (R04751, EC 1.3.3.6, 1.3.8.1, 1.3.8.5). Catalysed by acyl-CoA oxidase: 107168681, 107169462, ACOX1; butyryl-CoA dehydrogenase: 107167049; short-chain 2-methylacyl-CoA dehydrogenase: 107163553.
22) trans-Hex-2-enoyl-CoA <=> (S)-Hydroxyhexanoyl-CoA. (S)-Hydroxyhexanoyl-CoA <=> trans-Hex-2-enoyl-CoA + H2O (R04749, EC 4.2.1.17). Catalysed by enoyl-CoA hydratase: 107167990; enoyl-CoA hydratase / long-chain 3-hydroxyacyl-CoA dehydrogenase: Mtpalpha.
23) (S)-Hydroxyhexanoyl-CoA <=> 3-Oxohexanoyl-CoA. (S)-Hydroxyhexanoyl-CoA + NAD+ <=> 3-Oxohexanoyl-CoA + NADH + H+ (R04748, EC 1.1.1.211, 1.1.1.35). Catalysed by 3-hydroxyacyl-CoA dehydrogenase: 107169133; enoyl-CoA hydratase / long-chain 3-hydroxyacyl-CoA dehydrogenase: Mtpalpha.
24) 3-Oxohexanoyl-CoA <=> Butanoyl-CoA + Acetyl-CoA. Acetyl-CoA + Butanoyl-CoA <=> CoA + 3-Oxohexanoyl-CoA (R01177, EC 2.3.1.16, 2.3.1.9). Catalysed by acetyl-CoA C-acetyltransferase: Acat1 (107164291), Acat2 (107173595); acetyl-CoA acyltransferase 2: yip2; acetyl-CoA acyltransferase: Mtpbeta.
25) Butanoyl-CoA <=> Crotonoyl-CoA. Butanoyl-CoA + FAD <=> FADH2 + Crotonoyl-CoA (R01175, EC 1.3.3.6, 1.3.8.1). Catalysed by acyl-CoA oxidase: 107168681, 107169462, ACOX1; butyryl-CoA dehydrogenase: 107167049; short-chain 2-methylacyl-CoA dehydrogenase: 107163553.
26) Crotonoyl-CoA <=> (S)-3-Hydroxybutanoyl-CoA. (S)-3-Hydroxybutanoyl-CoA <=> Crotonoyl-CoA + H2O (R03026, EC 4.2.1.17). Catalysed by enoyl-CoA hydratase: 107167990; enoyl-CoA hydratase / long-chain 3-hydroxyacyl-CoA dehydrogenase: Mtpalpha.
27) (S)-3-Hydroxybutanoyl-CoA <=> Acetoacetyl-CoA. (S)-3-Hydroxybutanoyl-CoA + NAD+ <=> Acetoacetyl-CoA + NADH + H+ (R01975, EC 1.1.1.35). Catalysed by 3-hydroxyacyl-CoA dehydrogenase: 107169133.
28) Acetoacetyl-CoA <=> Acetyl-CoA. 2 Acetyl-CoA <=> CoA + Acetoacetyl-CoA (R00238, EC 2.3.1.16, 2.3.1.9). Catalysed by acetyl-CoA C-acetyltransferase: Acat1, Acat2; acetyl-CoA acyltransferase 2: yip2; acetyl-CoA acyltransferase: Mtpbeta.

## Reaction sequence 3
1) Acyl-CoA + Acetyl-CoA => 3-Oxoacyl-CoA. Acyl-CoA + Acetyl-CoA <=> CoA + 3-Oxoacyl-CoA (R00391, EC 2.3.1.16). Catalysed by acetyl-CoA acyltransferase 2: yip2; acetyl-CoA acyltransferase: Mtpbeta.
2) 3-Oxoacyl-CoA => (3S)-3-Hydroxyacyl-CoA. (3S)-3-Hydroxyacyl-CoA + NAD+ <=> 3-Oxoacyl-CoA + NADH + H+ (R01778, EC 1.1.1.211, 1.1.1.35). Catalysed by 3-hydroxyacyl-CoA dehydrogenase: 107169133; enoyl-CoA hydratase / long-chain 3-hydroxyacyl-CoA dehydrogenase: Mtpalpha.
3) (3S)-3-Hydroxyacyl-CoA => trans-2,3-Dehydroacyl-CoA. (3S)-3-Hydroxyacyl-CoA <=> trans-2,3-Dehydroacyl-CoA + H2O (R02685, EC 4.2.1.17). Catalysed by enoyl-CoA hydratase: 107167990; enoyl-CoA hydratase / long-chain 3-hydroxyacyl-CoA dehydrogenase: Mtpalpha.
4) trans-2,3-Dehydroacyl-CoA => Acyl-CoA. Acyl-CoA + NADP+ <=> trans-2,3-Dehydroacyl-CoA + NADPH + H+ (R07162, EC 1.3.1.38). Catalysed by mitochondrial enoyl-[acyl-carrier protein] reductase / trans-2-enoyl-CoA reductase: 107165822.
5) From the substrate of step 1: Butanoyl-CoA + Acetyl-CoA <=> 3-Oxohexanoyl-CoA. Reaction R01177 (Acat1, Acat2, yip2, Mtpbeta), as in step 24 of reaction sequence 2.
6) 3-Oxohexanoyl-CoA <=> (S)-Hydroxyhexanoyl-CoA. Reaction R04748 (107169133, Mtpalpha), as in step 23 of reaction sequence 2.
7) (S)-Hydroxyhexanoyl-CoA <=> trans-Hex-2-enoyl-CoA. Reaction R04749 (107167990, Mtpalpha), as in step 22 of reaction sequence 2.
8) trans-Hex-2-enoyl-CoA => Hexanoyl-CoA. trans-Hex-2-enoyl-CoA + NADPH + H+ <=> Hexanoyl-CoA + NADP+ (R06985, EC 1.3.1.38). Catalysed by mitochondrial enoyl-[acyl-carrier protein] reductase / trans-2-enoyl-CoA reductase: 107165822.
9) Hexanoyl-CoA + Acetyl-CoA <=> 3-Oxooctanoyl-CoA. Reaction R04747 (yip2, Mtpbeta), as in step 20 of reaction sequence 2.
10) 3-Oxooctanoyl-CoA <=> (S)-3-Hydroxyoctanoyl-CoA. Reaction R04745 (107169133, Mtpalpha), as in step 19 of reaction sequence 2.
11) (S)-3-Hydroxyoctanoyl-CoA <=> trans-Oct-2-enoyl-CoA. Reaction R04746 (107167990, Mtpalpha), as in step 18 of reaction sequence 2.
12) trans-Oct-2-enoyl-CoA => Octanoyl-CoA. Octanoyl-CoA + NADP+ <=> trans-Oct-2-enoyl-CoA + NADPH + H+ (R03776, EC 1.3.1.38). Catalysed by mitochondrial enoyl-[acyl-carrier protein] reductase / trans-2-enoyl-CoA reductase: 107165822.
13) Octanoyl-CoA + Acetyl-CoA <=> 3-Oxodecanoyl-CoA. Reaction R03778 (yip2, Mtpbeta), as in step 16 of reaction sequence 2.
14) 3-Oxodecanoyl-CoA <=> (S)-Hydroxydecanoyl-CoA. Reaction R04743 (107169133, Mtpalpha), as in step 15 of reaction sequence 2.
15) (S)-Hydroxydecanoyl-CoA <=> trans-Dec-2-enoyl-CoA. Reaction R04744 (107167990, Mtpalpha), as in step 14 of reaction sequence 2.
16) trans-Dec-2-enoyl-CoA => Decanoyl-CoA. Decanoyl-CoA + NADP+ <=> trans-Dec-2-enoyl-CoA + NADPH + H+ (R04753, EC 1.3.1.38). Catalysed by mitochondrial enoyl-[acyl-carrier protein] reductase / trans-2-enoyl-CoA reductase: 107165822.
17) Decanoyl-CoA + Acetyl-CoA <=> 3-Oxododecanoyl-CoA. Reaction R04742 (yip2, Mtpbeta), as in step 12 of reaction sequence 2.
18) 3-Oxododecanoyl-CoA <=> (S)-3-Hydroxydodecanoyl-CoA. Reaction R04741 (107169133, Mtpalpha), as in step 11 of reaction sequence 2.
19) (S)-3-Hydroxydodecanoyl-CoA <=> 2-trans-Dodecenoyl-CoA. Reaction R04170 (107167990, Mtpalpha), as in step 10 of reaction sequence 2.
20) 2-trans-Dodecenoyl-CoA => Lauroyl-CoA. Lauroyl-CoA + NADP+ <=> 2-trans-Dodecenoyl-CoA + NADPH + H+ (R03856, EC 1.3.1.38). Catalysed by mitochondrial enoyl-[acyl-carrier protein] reductase / trans-2-enoyl-CoA reductase: 107165822.
21) Lauroyl-CoA + Acetyl-CoA <=> 3-Oxotetradecanoyl-CoA. Reaction R03858 (yip2, Mtpbeta), as in step 8 of reaction sequence 2.
22) 3-Oxotetradecanoyl-CoA <=> (S)-3-Hydroxytetradecanoyl-CoA. Reaction R04739 (107169133, Mtpalpha), as in step 7 of reaction sequence 2.
23) (S)-3-Hydroxytetradecanoyl-CoA <=> trans-Tetradec-2-enoyl-CoA. Reaction R04740 (107167990, Mtpalpha), as in step 6 of reaction sequence 2.
24) trans-Tetradec-2-enoyl-CoA => Tetradecanoyl-CoA. Tetradecanoyl-CoA + NADP+ <=> trans-Tetradec-2-enoyl-CoA + NADPH + H+ (R03989, EC 1.3.1.38). Catalysed by mitochondrial enoyl-[acyl-carrier protein] reductase / trans-2-enoyl-CoA reductase: 107165822.
25) Tetradecanoyl-CoA + Acetyl-CoA <=> 3-Oxopalmitoyl-CoA. Reaction R03991 (yip2, Mtpbeta), as in step 4 of reaction sequence 2.
26) 3-Oxopalmitoyl-CoA <=> (S)-3-Hydroxyhexadecanoyl-CoA. Reaction R04737 (107169133, Mtpalpha), as in step 3 of reaction sequence 2.
27) (S)-3-Hydroxyhexadecanoyl-CoA <=> trans-Hexadec-2-enoyl-CoA. Reaction R04738 (107167990, Mtpalpha), as in step 2 of reaction sequence 2.
28) trans-Hexadec-2-enoyl-CoA => Palmitoyl-CoA. Palmitoyl-CoA + NADP+ <=> trans-Hexadec-2-enoyl-CoA + NADPH + H+ (R01278, EC 1.3.1.38). Catalysed by mitochondrial enoyl-[acyl-carrier protein] reductase / trans-2-enoyl-CoA reductase: 107165822.

## Reaction sequence 4
1) (6Z,9Z,12Z,15Z,18Z,21Z)-Tetracosahexaenoyl-CoA => (2E,6Z,9Z,12Z,15Z,18Z,21Z)-Tetracosaheptaenoyl-CoA. (6Z,9Z,12Z,15Z,18Z,21Z)-Tetracosahexaenoyl-CoA + Oxygen <=> (2E,6Z,9Z,12Z,15Z,18Z,21Z)-Tetracosaheptaenoyl-CoA + Hydrogen peroxide (R07934, EC 1.3.3.6). Catalysed by acyl-CoA oxidase: 107168681, 107169462, ACOX1.
2) (2E,6Z,9Z,12Z,15Z,18Z,21Z)-Tetracosaheptaenoyl-CoA => (3R,6Z,9Z,12Z,15Z,18Z,21Z)-3-Hydroxytetracosahexaenoyl-CoA. (3R,6Z,9Z,12Z,15Z,18Z,21Z)-3-Hydroxytetracosahexaenoyl-CoA <=> (2E,6Z,9Z,12Z,15Z,18Z,21Z)-Tetracosaheptaenoyl-CoA + H2O (R07935, EC 4.2.1.119). Catalysed by (3R)-3-hydroxyacyl-CoA dehydrogenase / 3a,7a,12a-trihydroxy-5b-cholest-24-enoyl-CoA hydratase / enoyl-CoA hydratase 2: Mfe2 (107163428).
3) (3R,6Z,9Z,12Z,15Z,18Z,21Z)-3-Hydroxytetracosahexaenoyl-CoA => (6Z,9Z,12Z,15Z,18Z,21Z)-3-Oxotetracosahexaenoyl-CoA. (3R,6Z,9Z,12Z,15Z,18Z,21Z)-3-Hydroxytetracosahexaenoyl-CoA + NAD+ <=> (6Z,9Z,12Z,15Z,18Z,21Z)-3-Oxotetracosahexaenoyl-CoA + NADH + H+ (R07936, EC 1.1.1.-). Catalysed by (3R)-3-hydroxyacyl-CoA dehydrogenase / 3a,7a,12a-trihydroxy-5b-cholest-24-enoyl-CoA hydratase / enoyl-CoA hydratase 2: Mfe2.
4) (6Z,9Z,12Z,15Z,18Z,21Z)-3-Oxotetracosahexaenoyl-CoA => (4Z,7Z,10Z,13Z,16Z,19Z)-Docosahexaenoyl-CoA. (4Z,7Z,10Z,13Z,16Z,19Z)-Docosahexaenoyl-CoA + Acetyl-CoA <=> CoA + (6Z,9Z,12Z,15Z,18Z,21Z)-3-Oxotetracosahexaenoyl-CoA (R07937, EC 2.3.1.176). Catalysed by sterol carrier protein 2: ScpX (107161308).
5) New starting compound: (6Z,9Z,12Z,15Z,18Z)-Tetracosapentaenoyl-CoA => (2E,6Z,9Z,12Z,15Z,18Z)-Tetracosahexaenoyl-CoA. (6Z,9Z,12Z,15Z,18Z)-Tetracosapentaenoyl-CoA + Oxygen <=> (2E,6Z,9Z,12Z,15Z,18Z)-Tetracosahexaenoyl-CoA + Hydrogen peroxide (R07950, EC 1.3.3.6). Catalysed by acyl-CoA oxidase: 107168681, 107169462, ACOX1.
6) (2E,6Z,9Z,12Z,15Z,18Z)-Tetracosahexaenoyl-CoA => (3R,6Z,9Z,12Z,15Z,18Z)-3-Hydroxytetracosapentaenoyl-CoA. (3R,6Z,9Z,12Z,15Z,18Z)-3-Hydroxytetracosapentaenoyl-CoA <=> (2E,6Z,9Z,12Z,15Z,18Z)-Tetracosahexaenoyl-CoA + H2O (R07951, EC 4.2.1.119). Catalysed by (3R)-3-hydroxyacyl-CoA dehydrogenase / 3a,7a,12a-trihydroxy-5b-cholest-24-enoyl-CoA hydratase / enoyl-CoA hydratase 2: Mfe2.
7) (3R,6Z,9Z,12Z,15Z,18Z)-3-Hydroxytetracosapentaenoyl-CoA => (6Z,9Z,12Z,15Z,18Z)-3-Oxotetracosapentaenoyl-CoA. (3R,6Z,9Z,12Z,15Z,18Z)-3-Hydroxytetracosapentaenoyl-CoA + NAD+ <=> (6Z,9Z,12Z,15Z,18Z)-3-Oxotetracosapentaenoyl-CoA + NADH + H+ (R07952, EC 1.1.1.-). Catalysed by (3R)-3-hydroxyacyl-CoA dehydrogenase / 3a,7a,12a-trihydroxy-5b-cholest-24-enoyl-CoA hydratase / enoyl-CoA hydratase 2: Mfe2.
8) (6Z,9Z,12Z,15Z,18Z)-3-Oxotetracosapentaenoyl-CoA => (4Z,7Z,10Z,13Z,16Z)-Docosapentaenoyl-CoA. (4Z,7Z,10Z,13Z,16Z)-Docosapentaenoyl-CoA + Acetyl-CoA <=> CoA + (6Z,9Z,12Z,15Z,18Z)-3-Oxotetracosapentaenoyl-CoA (R07953, EC 2.3.1.176). Catalysed by sterol carrier protein 2: ScpX.

## Reaction sequence 5
1) Acetyl-CoA => Malonyl-CoA. ATP + Acetyl-CoA + HCO3- <=> ADP + Orthophosphate + Malonyl-CoA (R00742, EC 6.4.1.2). Catalysed by acetyl-CoA carboxylase / biotin carboxylase 1: ACC (107164892).
2) Malonyl-CoA => Malonyl-[acyl-carrier protein]. Malonyl-CoA + Acyl-carrier protein <=> CoA + Malonyl-[acyl-carrier protein] (R01626, EC 2.3.1.39, 2.3.1.85). Catalysed by [acyl-carrier-protein] S-malonyltransferase: beg (107163762); fatty acid synthase, animal type: 107162347, 107162355, 107162370, 107162813, FASN3, 107167281, 107172899, 107172901.
3) From the substrate of step 1: Acetyl-CoA => Acetyl-[acyl-carrier protein]. Acetyl-CoA + Acyl-carrier protein <=> CoA + Acetyl-[acyl-carrier protein] (R01624, EC 2.3.1.85). Catalysed by fatty acid synthase, animal type: 107162347, 107162355, 107162370, 107162813, FASN3, 107167281, 107172899, 107172901.
4) Acetyl-[acyl-carrier protein] + Malonyl-[acyl-carrier protein] => Acetoacetyl-[acp]. Reaction R04355 (107162347, 107162355, 107162370, 107162813, FASN3, 107167281, 107172899, 107172901, 107162403), as in step 1 of reaction sequence 1.

## Further reactions
  Hexadecanoic acid => Palmitoyl-CoA. ATP + Hexadecanoic acid + CoA <=> AMP + Palmitoyl-CoA + Diphosphate (R01280, EC 6.2.1.3). Catalysed by long-chain-fatty-acid---CoA ligase: Acsl (107161363), 107168076; long-chain-fatty-acid---CoA ligase: 107161911.
  Hexadecanoyl-[acp] => Hexadecanoic acid. Hexadecanoyl-[acp] + H2O <=> Acyl-carrier protein + Hexadecanoic acid (R01706, EC 2.3.1.85). Catalysed by fatty acid synthase, animal type: 107162347, 107162355, 107162370, 107162813, FASN3, 107167281, 107172899, 107172901.
  Hexadecanoyl-[acp] => 3-Oxostearoyl-[acp]. Hexadecanoyl-[acp] + Malonyl-[acyl-carrier protein] <=> 3-Oxostearoyl-[acp] + Acyl-carrier protein + CO2 (R07762, EC 2.3.1.179, 2.3.1.199). Catalysed by 3-oxoacyl-[acyl-carrier-protein] synthase II: 107162403; elongation of very long chain fatty acids protein 6: Baldspot (107163298).
  Palmitoyl-CoA => Hexadecanoic acid. Palmitoyl-CoA + H2O <=> CoA + Hexadecanoic acid (R01274, EC 3.1.2.22). Catalysed by palmitoyl-protein thioesterase: Ppt2 (107168959), Ppt1 (107169481).
  Palmitoyl-CoA => 3-Oxostearoyl-CoA. Malonyl-CoA + Palmitoyl-CoA <=> 3-Oxostearoyl-CoA + CoA + CO2 (R07758, EC 2.3.1.199). Catalysed by elongation of very long chain fatty acids protein 6: Baldspot.
  3-Oxostearoyl-CoA => 3-Hydroxyoctadecanoyl-CoA. 3-Oxostearoyl-CoA + NADPH + H+ <=> 3-Hydroxyoctadecanoyl-CoA + NADP+ (R07759, EC 1.1.1.330). Catalysed by 17beta-estradiol 17-dehydrogenase / very-long-chain 3-oxoacyl-CoA reductase: 107163997, 107164007, 107164008.
  3-Hydroxyoctadecanoyl-CoA => (2E)-Octadecenoyl-CoA. 3-Hydroxyoctadecanoyl-CoA <=> (2E)-Octadecenoyl-CoA + H2O (R07760, EC 4.2.1.134). Catalysed by very-long-chain (3R)-3-hydroxyacyl-CoA dehydratase: 107169083.
  Links Stearoyl-CoA and Oleoyl-CoA. Stearoyl-CoA + 2 Ferrocytochrome b5 + Oxygen + 2 H+ <=> Oleoyl-CoA + 2 Ferricytochrome b5 + 2 H2O (R02222, EC 1.14.19.1). Catalysed by stearoyl-CoA desaturase (Delta-9 desaturase): 107162578, 107163126, 107164603, 107164608, 107164610, 107168293, 107168294, 107168295, 107170274.
  L-Palmitoylcarnitine => Palmitoyl-CoA. Palmitoyl-CoA + L-Carnitine <=> CoA + L-Palmitoylcarnitine (R01923, EC 2.3.1.21). Catalysed by carnitine O-palmitoyltransferase 1, liver isoform: whd (107165513); carnitine O-palmitoyltransferase 2: CPT2 (107164895), 107168837.
  Malonate => Malonyl-CoA. ATP + Malonate + CoA <=> AMP + Diphosphate + Malonyl-CoA (R12300, EC 6.2.1.76, 6.2.1.-). Catalysed by malonyl-CoA/methylmalonyl-CoA synthetase: Acsf3 (107165065).

## Other genes on the map
  107162281: elongation of very long chain fatty acids protein 4-like [K10249; EC 2.3.1.199]
  107162291: elongation of very long chain fatty acids protein 4-like [K10249; EC 2.3.1.199]
  107164108: elongation of very long chain fatty acids protein 4-like [K10249; EC 2.3.1.199]
  107165138: elongation of very long chain fatty acids protein 4-like [K10249; EC 2.3.1.199]
  107165310: elongation of very long chain fatty acids protein 4-like isoform X1 [K10249; EC 2.3.1.199]
  107168528: elongation of very long chain fatty acids protein 4-like [K10249; EC 2.3.1.199]
  107163743: elongation of very long chain fatty acids protein 7-like [K10250; EC 2.3.1.199]
  107164274: elongation of very long chain fatty acids protein AAEL008004-like [K10250; EC 2.3.1.199]
  107165252: elongation of very long chain fatty acids protein AAEL008004-like [K10250; EC 2.3.1.199]
  107169921: elongation of very long chain fatty acids protein AAEL008004-like isoform X1 [K10250; EC 2.3.1.199]
  107168454: estradiol 17-beta-dehydrogenase 8 [K13370; EC 1.1.1.62, 1.1.1.239]

This pathway is Fatty acid metabolism - Diuraphis noxia (Russian wheat aphid).
KEGG pathway dnx01212
Class: Pathway map

## Modules complete in this genome
  beta-Oxidation, acyl-CoA synthesis (M00086)
  Fatty acid biosynthesis, initiation (M00082)
  Fatty acid biosynthesis, elongation (M00083)
  Fatty acid elongation in mitochondria (M00085)
  beta-Oxidation (M00087)
  beta-Oxidation, peroxisome, VLCFA (M00861)
